ansatrienin biosynthesis in an organism or community that the file does not name
Subsystem of GCA_010120595.1 (dienerlab/2026_strain_course), a genome-scale metabolic model of an organism or community that the file does not name. It holds 6 reactions and 1 gene.

reaction | equation | compartment | EC | gene rule | PMID
alanine racemase | L-Alanine <-> D-Alanine | cytosol | 5.1.1.10, 5.1.1.1 | CP038020_1_66 | -
glutamine racemase | L-Glutamine <-> D-Glutamine | cytosol | 5.1.1.10, 5.1.1.1 | CP038020_1_66 | -
serine racemase | L-Serine <-> D-Serine | cytosol | 5.1.1.10, 5.1.1.1 | CP038020_1_66 | -
ornithine racemase | Ornithine <-> D-Ornithine | cytosol | 5.1.1.10, 5.1.1.1 | CP038020_1_66 | -
2-Amino-3-mercaptopropionic acid racemase | L-Cysteine <-> D-Cysteine | cytosol | 5.1.1.10, 5.1.1.1 | CP038020_1_66 | -
amino-acid racemase | L-Amino acid <-> D-Amino acid | cytosol | 5.1.1.10, 5.1.1.1 | CP038020_1_66 | -